# Bacterial secretion system - Pectobacterium atrosepticum SCRI1043
KEGG pathway eca03070
Organism: Pectobacterium atrosepticum SCRI1043 (Prokaryotes > Bacteria > Enterobacteria > Pectobacterium)
The steps and any description are KEGG's general ones. This genome's genes are matched to them by orthology.
Class: Environmental Information Processing > Membrane transport

## Genes
  tolC (ECA0330): outer membrane protein [K12340]
  hrcC (ECA2100): type III secretion protein [K03219]
  hrpJ (ECA2086): type III secretion protein [K04058]
  hrcJ (ECA2095): type III secretion protein [K03222]
  hrcR (ECA2079): type III secretion protein [K03226]
  hrcS (ECA2078): type III secretion protein [K03227]
  hrcT (ECA2077): type III secretion protein [K03228]
  hrcU (ECA2076): type III secretion protein [K03229]
  hrpI (ECA2085): type III secretion protein [K03230]
  hrcN (ECA2083): type III secretion protein [K03224; EC 7.4.2.8]
  hrcQ (ECA2080): type III secretion protein [K03225]
  hrpE (ECA2097): type III secretion protein [K03223]
  outD (ECA3109): general secretion pathway protein D [K02453]
  outS (ECA3114): general secretion pathway lipoprotein [K02465]
  outC (ECA3110): general secretion pathway protein C [K02452]
  outF (ECA3107): general secretion pathway protein F [K02455]
  outG (ECA3106): general secretion pathway protein G [K02456]
  outH (ECA3105): general secretion pathway protein H [K02457]
  outI (ECA3104): general secretion pathway protein I [K02458]
  outJ (ECA3103): general secretion pathway protein J [K02459]
  outK (ECA3102): general secretion pathway protein K [K02460]
  outL (ECA3101): general secretion pathway protein L [K02461]
  outM (ECA3100): general secretion pathway protein M [K02462]
  outE (ECA3108): general secretion pathway protein E [K02454; EC 7.4.2.8]
  outO (ECA3098): type 4 prepilin-like proteins leader peptide processing enzyme [K02464; EC 3.4.23.43, 2.1.1.-]
  secD (ECA1122): protein-export membrane protei [K03072]
  secF (ECA1123): protein-export membrane protein [K03074]
  secE (ECA0217): preprotein translocase SecE subunit [K03073]
  secG (ECA0702): protein-export membrane protein [K03075]
  secY (ECA4011): preprotein translocase subunit [K03076]
  ECA1121: putative membrane subunit of preprotein translocase [K03210]
  ECA4445: putative membrane protein [K03217]
  secA (ECA3806): preprotein translocase SecA subunit [K03070; EC 7.4.2.8]
  secM (ECA3807): secretion monitor precursor [K13301]
  ftsY (ECA4346): cell division protein [K03110]
  secB (ECA0172): protein-export protein [K03071]
  ffh (ECA3360): signal recognition particle protein [K03106; EC 3.6.5.4]
  tatA (ECA0199): sec-independent protein translocase [K03116]
  tatB (ECA0200): sec-independent protein translocase [K03117]
  tatC (ECA0201): sec-independent protein translocase protein [K03118]
  tatE (ECA1296): Sec-independent protein translocase protein [K03425]
  virB1 (ECA1622): putative conjugal transfer protein [K03194]
  virB2 (ECA1621): putative conjugal transfer protein [K03197]
  virB5 (ECA1619): putative conjugal transfer protein [K03200]
  virB9 (ECA1615): putative conjugal transfer protein [K03204]
  virB6 (ECA1617): putative conjugal transfer protein [K03201]
  virB8 (ECA1616): putative conjugal transfer protein [K03203]
  virB10 (ECA1614): putative conjugal transfer protein [K03195]
  virB4 (ECA1620): putative conjugal transfer protein [K03199; EC 7.4.2.8]
  virB11 (ECA1613): putative conjugal transfer protein [K03196; EC 7.4.2.8]
  ECA3427: conserved hypothetical protein [K11904]
  ECA2104: VgrG protein [K11904]
  ECA4142: putative RHS accessory genetic element [K11904]
  ECA4276: Rhs-family protein [K11904]
  vgrG (ECA2867): putative RHS accessory genetic element [K11904]
  ECA3428: conserved hypothetical protein [K11903]
  ECA4275: conserved hypothetical protein [K11903]
  ECA2866: conserved hypothetical protein [K11903]
  ECA3439: putative lipoprotein [K11906]
  ECA3432: putative virulence-associated protein [K11891]
  ECA3437: putative membrane protein [K11892]
  ECA3436: putative chaperone [K11907]
